Drug metabolism - cytochrome P450 in Lacticaseibacillus rhamnosus
Subsystem of Lactobacillus rhamnosus LOCK908 (Tjmoutinho/Lactobacillus), a genome-scale metabolic model of Lacticaseibacillus rhamnosus. It holds 3 reactions and 2 genes.
The model file names no subsystems; reactions are grouped by the subsystem or pathway that their identifiers have in BiGG, VMH, KEGG or MetaCyc, so a group may be only a fragment of its pathway.

- NAD + 4-Hydroxy-5-phenyltetrahydro-1,3-oxazin-2-one <-> NADH + H+ + 5-Phenyl-1,3-oxazinane-2,4-dione in the cytosol. 4-hydroxy-5-phenyltetrahydro-1,3-oxazin-2-one:NAD+ oxidoreductase (EC 1.1.1.1), encoded by 1318634_._3_._peg_._2697 or 1318634_._3_._peg_._746.
- NADH + H+ + Aldophosphamide <-> NAD + Alcophosphamide in the cytosol. alcophosphamide:NAD+ oxidoreductase (EC 1.1.1.1), encoded by 1318634_._3_._peg_._2697 or 1318634_._3_._peg_._746.
- NAD + 2-Phenyl-1,3-propanediol monocarbamate <-> NADH + H+ + 3-Carbamoyl-2-phenylpropionaldehyde in the cytosol. 2-phenyl-1,3-propanediol monocarbamate:NAD+ oxidoreductase (EC 1.1.1.1), encoded by 1318634_._3_._peg_._2697 or 1318634_._3_._peg_._746.